One subsystem of Genome-scale model of Yarrowia lipolytica W29 (yhong075-sketch/iyali26_gem), a genome-scale metabolic model of Yarrowia lipolytica: 3 reactions and 5 genes.

1. hydrogen peroxide reductase (thioredoxin), EC 1.11.1.24
   hydrogen peroxide + TRX1 → 2 H2O + TRX1-disulphide  (cytoplasm)
   Genes: YALI1_B19932g and YALI1_F02309g
   MetaNetX MNXR146538

2. hydrogen peroxide reductase (thioredoxin), EC 1.11.1.16, 1.11.1.15
   hydrogen peroxide + TRX1 → 2 H2O + TRX1-disulphide  (mitochondria)
   Genes: (YALI1_F11583g and YALI1_F02309g) or YALI1_E27791g
   MetaNetX MNXR146538

3. hydrogen peroxide reductase (thioredoxin), EC 1.11.1.16, 1.11.1.15
   hydrogen peroxide + TRX1 → 2 H2O + TRX1-disulphide  (peroxisome)
   Genes: COBRAProtein432 and YALI1_F02309g
   MetaNetX MNXR146538

Subsystem: Thioredoxin